Peptidoglycan biosynthesis - Streptococcus anginosus C238
KEGG pathway sanc00550
Organism: Streptococcus anginosus C238 (Prokaryotes > Bacteria > Bacilli > Streptococcus)
Genes are placed on KEGG's reference pathway by orthology. The organism may not use every step.
Class: Metabolism > Glycan biosynthesis and metabolism

Peptidoglycan is a macromolecule made of long aminosugar strands cross-linked by short peptides. It forms the cell wall in bacteria surrounding the cytoplasmic membrane. The glycan strands are typically comprised of repeating N-acetylglucosamine (GlcNAc) and N-acetylmuramic acid (MurNAc) disaccharides. Each MurNAc is linked to a peptide of three to five amino acid residues. Disaccharide subunits are first assembled on the cytoplasmic side of the bacterial membrane on a polyisoprenoid anchor (lipid I and II). Polymerization of disaccharide subunits by transglycosylases and cross-linking of glycan strands by transpeptidases occur on the other side of the membrane. Bacterial cell wall biosynthesis inhibitors form a major class of antibiotics.

## Reactions
UDP-N-acetyl-alpha-D-glucosamine => UDP-N-acetyl-3-(1-carboxyvinyl)-D-glucosamine. Phosphoenolpyruvate + UDP-N-acetyl-alpha-D-glucosamine <=> UDP-N-acetyl-3-(1-carboxyvinyl)-D-glucosamine + Orthophosphate (R00660, EC 2.5.1.7). Catalysed by UDP-N-acetylglucosamine 1-carboxyvinyltransferase: murA1 (SANR_0649), murA (SANR_0948).
UDP-N-acetyl-3-(1-carboxyvinyl)-D-glucosamine => UDP-N-acetylmuramate. UDP-N-acetylmuramate + NAD+ <=> UDP-N-acetyl-3-(1-carboxyvinyl)-D-glucosamine + NADH + H+ (R03191, EC 1.3.1.98). Catalysed by UDP-N-acetylmuramate dehydrogenase: murB (SANR_0745).
UDP-N-acetylmuramate => UDP-N-acetylmuramoyl-L-alanine. ATP + UDP-N-acetylmuramate + L-Alanine <=> ADP + Orthophosphate + UDP-N-acetylmuramoyl-L-alanine (R03193, EC 6.3.2.8). Catalysed by UDP-N-acetylmuramate--alanine ligase: murC (SANR_1583).
UDP-N-acetylmuramoyl-L-alanine => UDP-N-acetylmuramoyl-L-alanyl-D-glutamate. ATP + UDP-N-acetylmuramoyl-L-alanine + D-Glutamate <=> ADP + Orthophosphate + UDP-N-acetylmuramoyl-L-alanyl-D-glutamate (R02783, EC 6.3.2.9). Catalysed by UDP-N-acetylmuramoylalanine--D-glutamate ligase: murD (SANR_0457).
UDP-N-acetylmuramoyl-L-alanyl-D-glutamate => UDP-N-acetylmuramoyl-L-alanyl-gamma-D-glutamyl-L-lysine. ATP + UDP-N-acetylmuramoyl-L-alanyl-D-glutamate + L-Lysine <=> ADP + Orthophosphate + UDP-N-acetylmuramoyl-L-alanyl-gamma-D-glutamyl-L-lysine (R02786, EC 6.3.2.7). Catalysed by UDP-N-acetylmuramoyl-L-alanyl-D-glutamate-L-lysine ligase: murE (SANR_0481).
UDP-N-acetylmuramoyl-L-alanyl-gamma-D-glutamyl-L-lysine + D-Alanyl-D-alanine => UDPMurNAc(oyl-L-Ala-D-gamma-Glu-L-Lys-D-Ala-D-Ala). ATP + UDP-N-acetylmuramoyl-L-alanyl-gamma-D-glutamyl-L-lysine + D-Alanyl-D-alanine <=> ADP + Orthophosphate + UDPMurNAc(oyl-L-Ala-D-gamma-Glu-L-Lys-D-Ala-D-Ala) (R04573, EC 6.3.2.10). Catalysed by UDP-N-acetylmuramoyl-tripeptide--D-alanyl-D-alanine ligase: murF (SANR_1509).
UDPMurNAc(oyl-L-Ala-D-gamma-Glu-L-Lys-D-Ala-D-Ala) + di-trans,poly-cis-Undecaprenyl phosphate => MurAc(oyl-L-Ala-D-gamma-Glu-L-Lys-D-Ala-D-Ala)-diphospho-undecaprenol. UDPMurNAc(oyl-L-Ala-D-gamma-Glu-L-Lys-D-Ala-D-Ala) + di-trans,poly-cis-Undecaprenyl phosphate <=> UMP + MurAc(oyl-L-Ala-D-gamma-Glu-L-Lys-D-Ala-D-Ala)-diphospho-undecaprenol (R05629, EC 2.7.8.13). Catalysed by phospho-N-acetylmuramoyl-pentapeptide-transferase: mraY (SANR_0349).
MurAc(oyl-L-Ala-D-gamma-Glu-L-Lys-D-Ala-D-Ala)-diphospho-undecaprenol => Undecaprenyl-diphospho-N-acetylmuramoyl-(N-acetylglucosamine)-L-alanyl-gamma-D-glutamyl-L-lysyl-D-alanyl-D-alanine. MurAc(oyl-L-Ala-D-gamma-Glu-L-Lys-D-Ala-D-Ala)-diphospho-undecaprenol + UDP-N-acetyl-alpha-D-glucosamine <=> Undecaprenyl-diphospho-N-acetylmuramoyl-(N-acetylglucosamine)-L-alanyl-gamma-D-glutamyl-L-lysyl-D-alanyl-D-alanine + UDP (R05662, EC 2.4.1.227). Catalysed by UDP-N-acetylglucosamine--N-acetylmuramyl-(pentapeptide) pyrophosphoryl-undecaprenol N-acetylglucosamine transferase: murG (SANR_0458).
Undecaprenyl-diphospho-N-acetylmuramoyl-(N-acetylglucosamine)-L-alanyl-gamma-D-glutamyl-L-lysyl-D-alanyl-D-alanine => Undecaprenyl-diphospho-N-acetylmuramoyl-(N-acetylglucosamine)-L-alanyl-D-isoglutaminyl-L-lysyl-D-alanyl-D-alanine. ATP + Undecaprenyl-diphospho-N-acetylmuramoyl-(N-acetylglucosamine)-L-alanyl-gamma-D-glutamyl-L-lysyl-D-alanyl-D-alanine + Ammonia <=> ADP + Orthophosphate + Undecaprenyl-diphospho-N-acetylmuramoyl-(N-acetylglucosamine)-L-alanyl-D-isoglutaminyl-L-lysyl-D-alanyl-D-alanine (R05030, EC 6.3.5.13). Catalysed by lipid II isoglutaminyl synthase (glutamine-hydrolysing): SANR_0721; lipid II isoglutaminyl synthase (glutamine-hydrolysing): SANR_0722.
Undecaprenyl-diphospho-N-acetylmuramoyl-(N-acetylglucosamine)-L-alanyl-gamma-D-glutamyl-L-lysyl-D-alanyl-D-alanine => Undecaprenyl-diphospho-N-acetylmuramoyl-(N-acetylglucosamine)-L-alanyl-gamma-D-glutamyl-L-lysyl-(L-alanyl)-D-alanyl-D-alanine. L-Alanyl-tRNA + Undecaprenyl-diphospho-N-acetylmuramoyl-(N-acetylglucosamine)-L-alanyl-gamma-D-glutamyl-L-lysyl-D-alanyl-D-alanine <=> tRNA(Ala) + Undecaprenyl-diphospho-N-acetylmuramoyl-(N-acetylglucosamine)-L-alanyl-gamma-D-glutamyl-L-lysyl-(L-alanyl)-D-alanyl-D-alanine (R08779, EC 2.3.2.10). Catalysed by serine/alanine adding enzyme: murM (SANR_0598).
Undecaprenyl-diphospho-N-acetylmuramoyl-(N-acetylglucosamine)-L-alanyl-gamma-D-glutamyl-L-lysyl-(L-alanyl)-D-alanyl-D-alanine => Undecaprenyl-diphospho-N-acetylmuramoyl-(N-acetylglucosamine)-L-alanyl-gamma-D-glutamyl-L-lysyl-(L-alanyl-L-alanyl)-D-alanyl-D-alanine. L-Alanyl-tRNA + Undecaprenyl-diphospho-N-acetylmuramoyl-(N-acetylglucosamine)-L-alanyl-gamma-D-glutamyl-L-lysyl-(L-alanyl)-D-alanyl-D-alanine <=> tRNA(Ala) + Undecaprenyl-diphospho-N-acetylmuramoyl-(N-acetylglucosamine)-L-alanyl-gamma-D-glutamyl-L-lysyl-(L-alanyl-L-alanyl)-D-alanyl-D-alanine (R08780, EC 2.3.2.-). Catalysed by alanine adding enzyme: murN (SANR_0597), SANR_1557.
UDP-N-acetylmuramoyl-L-alanyl-gamma-D-glutamyl-meso-2,6-diaminopimelate + D-Alanyl-D-alanine => UDP-N-acetylmuramoyl-L-alanyl-D-glutamyl-6-carboxy-L-lysyl-D-alanyl-D-alanine. ATP + UDP-N-acetylmuramoyl-L-alanyl-gamma-D-glutamyl-meso-2,6-diaminopimelate + D-Alanyl-D-alanine <=> ADP + Orthophosphate + UDP-N-acetylmuramoyl-L-alanyl-D-glutamyl-6-carboxy-L-lysyl-D-alanyl-D-alanine (R04617, EC 6.3.2.10). Catalysed by UDP-N-acetylmuramoyl-tripeptide--D-alanyl-D-alanine ligase: murF.
UDP-N-acetylmuramoyl-L-alanyl-D-glutamyl-6-carboxy-L-lysyl-D-alanyl-D-alanine + di-trans,poly-cis-Undecaprenyl phosphate => Undecaprenyl-diphospho-N-acetylmuramoyl-L-alanyl-D-glutamyl-meso-2,6-diaminopimeloyl-D-alanyl-D-alanine. UDP-N-acetylmuramoyl-L-alanyl-D-glutamyl-6-carboxy-L-lysyl-D-alanyl-D-alanine + di-trans,poly-cis-Undecaprenyl phosphate <=> UMP + Undecaprenyl-diphospho-N-acetylmuramoyl-L-alanyl-D-glutamyl-meso-2,6-diaminopimeloyl-D-alanyl-D-alanine (R05630, EC 2.7.8.13). Catalysed by phospho-N-acetylmuramoyl-pentapeptide-transferase: mraY.
Undecaprenyl-diphospho-N-acetylmuramoyl-L-alanyl-D-glutamyl-meso-2,6-diaminopimeloyl-D-alanyl-D-alanine => Undecaprenyl-diphospho-N-acetylmuramoyl-(N-acetylglucosamine)-L-alanyl-D-glutamyl-meso-2,6-diaminopimeloyl-D-alanyl-D-alanine. Undecaprenyl-diphospho-N-acetylmuramoyl-L-alanyl-D-glutamyl-meso-2,6-diaminopimeloyl-D-alanyl-D-alanine + UDP-N-acetyl-alpha-D-glucosamine <=> Undecaprenyl-diphospho-N-acetylmuramoyl-(N-acetylglucosamine)-L-alanyl-D-glutamyl-meso-2,6-diaminopimeloyl-D-alanyl-D-alanine + UDP (R05032, EC 2.4.1.227). Catalysed by UDP-N-acetylglucosamine--N-acetylmuramyl-(pentapeptide) pyrophosphoryl-undecaprenol N-acetylglucosamine transferase: murG.
UDP-N-acetyl-3-(1-carboxyvinyl)-D-glucosamine => UDP-N-acetylmuramate. UDP-N-acetylmuramate + NADP+ <=> UDP-N-acetyl-3-(1-carboxyvinyl)-D-glucosamine + NADPH + H+ (R03192, EC 1.3.1.98). Catalysed by UDP-N-acetylmuramate dehydrogenase: murB.
D-Alanine <=> D-Alanyl-D-alanine. ATP + 2 D-Alanine <=> ADP + Orthophosphate + D-Alanyl-D-alanine (R01150, EC 6.3.2.4). Catalysed by D-alanine-D-alanine ligase: SANR_1182, ddl (SANR_1510).
di-trans,poly-cis-Undecaprenol => di-trans,poly-cis-Undecaprenyl phosphate. ATP + di-trans,poly-cis-Undecaprenol <=> ADP + di-trans,poly-cis-Undecaprenyl phosphate (R05626, EC 2.7.1.66). Catalysed by undecaprenol kinase: dgkA (SANR_0924).
trans,trans-Farnesyl diphosphate => di-trans,poly-cis-Undecaprenyl diphosphate. trans,trans-Farnesyl diphosphate + 8 Isopentenyl diphosphate <=> di-trans,poly-cis-Undecaprenyl diphosphate + 8 Diphosphate (R06447, EC 2.5.1.31). Catalysed by undecaprenyl diphosphate synthase: uppS (SANR_0247).
di-trans,poly-cis-Undecaprenyl diphosphate => di-trans,poly-cis-Undecaprenyl phosphate. di-trans,poly-cis-Undecaprenyl diphosphate + H2O <=> di-trans,poly-cis-Undecaprenyl phosphate + Orthophosphate (R05627, EC 3.6.1.27). Catalysed by undecaprenyl-diphosphatase: bacA (SANR_0381); undecaprenyl-diphosphatase: SANR_1551.

## Other genes on the map
pbp1a (SANR_0398): penicillin binding protein 1A [K05366; EC 2.4.99.28, 3.4.16.4]
SANR_0124: penicillin-binding protein [K12555; EC 2.4.99.28, 3.4.16.4]
dacA (SANR_0388): penicillin-binding protein 3 [K07258; EC 3.4.16.4]
SANR_1811: surface antigen [K07260; EC 3.4.17.14]
SANR_1461: serine-type D-Ala-D-Ala carboxypeptidase [K07260; EC 3.4.17.14]
SANR_0214: putative penicillin binding protein IIB [K03693]
pbp2b (SANR_1512): putative penicillin binding protein 2B [K00687]
pbp2X (SANR_0348): penicillin-binding protein 2/putative cell division protein FtsI [K12556]
